Path2Models BMID000000140351: Phenylpropanoid biosynthesis
Organism: Rhodothermus marinus (strain ATCC 43812 / DSM 4252 / R-10)
1 reaction and 5 genes.
The model assigns no subsystems; reactions are grouped by the KEGG pathway of their KEGG reaction, so a group may be only a fragment of its pathway. Arrows are two-way because the pipeline did not curate directions.

reaction | equation | compartment | EC | gene rule | PMID
MNXR942_i: beta-D-Glucosyl-2-coumarinate glucohydrolase | H2O + cis-beta-D-glucosyl-2-hydroxycinnamate <=> cis-2-coumarate + D-glucopyranose | intracellular | 3.2.1.21 | Rmar_0536 or Rmar_1080 or Rmar_1081 or Rmar_2069 or Rmar_2616 | -